One subsystem of AGORA2 Escherichia coli DH1, a genome-scale metabolic model of Escherichia coli DH1, version 2.01: 83 reactions and 75 genes.

reaction | equation | compartment | EC | gene rule | PMID
Adenylate Kinase | AMP + ATP <=> 2 ADP | cytosol | 2.7.4.3 | 536056.3.3313_17.peg | -
Adentylate Kinase (GTP) | AMP + GTP <=> ADP + GDP | cytosol | 2.7.4.10, 2.7.4.4 | 536056.3.3313_17.peg | -
Adenylate Cyclase | ATP => 3,5-cyclic AMP(1-) + Diphosphate | cytosol | 4.6.1.1 | (WP_000281668.1 or ECDH1ME8569_RS19595 or ECDH1ME8569_RS15685) or (ECDH1ME8569_RS15685 or ECDH1ME8569_RS19595 or WP_000281668.1) | -
3, 5-Cyclic-Nucleotide Phosphodiesterase | 3,5-cyclic AMP(1-) + H2O => AMP + H+ | cytosol | 3.1.4.17, 3.1.4.53 | ECDH1ME8569_RS15560 | -
ADPribose Diphosphatase | ADPribose + H2O => AMP + 2 H+ + alpha-D-Ribose 5-phosphate | cytosol | 3.6.1.13 | WP_000917117.1 or ECDH1ME8569_RS15570 | -
AMP nucleosidase | AMP + H2O => Adenine + alpha-D-Ribose 5-phosphate | cytosol | 3.2.2.4 | ECDH1ME8569_RS10210 or WP_001060244.1 | -
adenine deaminase | Adenine + H2O + H+ => Hypoxanthine + Ammonium | cytosol | 3.5.4.2 | ECDH1ME8569_RS18860 or WP_001065718.1 | -
hypoxanthine dehydrogenase | H2O + Hypoxanthine + NAD+ => H+ + NADH + Xanthine | cytosol | 1.17.1.4 | ECDH1ME8569_RS01475 or ECDH1ME8569_RS14730 or ECDH1ME8569_RS14735 or ECDH1ME8569_RS14740 | -
Purine-Nucleoside Phosphorylase (Xanthosine) | phosphate + xanthosine <=> alpha-D-Ribose 1-phosphate + Xanthine | cytosol | 2.4.2.-, 2.4.2.1 | ECDH1ME8569_RS22680 or ECDH1ME8569_RS12425 or (WP_000084573.1 or WP_000224877.1) | -
Purine-Nucleoside Phosphorylase (Adenosine) | Adenosine + phosphate <=> Adenine + alpha-D-Ribose 1-phosphate | cytosol | 2.4.2.1 | ECDH1ME8569_RS22680 or ECDH1ME8569_RS12425 or (WP_000084573.1 or WP_000224877.1) | -
Ap4A hydrolase | P(1),P(4)-bis(5-adenosyl) tetraphosphate(4-) + H2O => 2 ADP + 2 H+ | cytosol | 3.6.1.41 | ECDH1ME8569_RS00255 | -
3, 5-Bisphosphate Nucleotidase | H2O + adenosine 3,5-bismonophosphate(4-) => AMP + phosphate | cytosol | 3.1.3.7, 3.1.3.97 | ECDH1ME8569_RS21740 or WP_001241872.1 | -
3,5-Cyclic-nucleotide 5-nucleotidohydrolase | 3,5-Cyclic nucleotide + H2O <=> Nucleoside 5-phosphate | cytosol | - | ECDH1ME8569_RS15560 | -
ATPcytidine 5-Phosphotransferase | ATP + Cytidine => ADP + CMP + H+ | cytosol | 2.7.1.213, 2.7.1.48 | ECDH1ME8569_RS10645 or WP_001295424.1 or (WP_000808392.1 or ECDH1ME8569_RS14405) | -
cytidine kinase (GTP) | Cytidine + GTP => CMP + GDP + H+ | cytosol | 2.7.1.213, 2.7.1.48 | ECDH1ME8569_RS10645 or WP_001295424.1 or (WP_000808392.1 or ECDH1ME8569_RS14405) | -
Cytidylate Kinase (CMP) | ATP + CMP <=> ADP + CDP | cytosol | 2.7.4.14, 2.7.4.25 | ECDH1ME8569_RS04620 or WP_000125016.1 | -
adenylate kinase (CTP) | AMP + CTP <=> ADP + CDP | cytosol | - | 536056.3.3313_17.peg | -
Nucleoside-Diphosphate Kinase (ATP:CDP) | ATP + CDP <=> ADP + CTP | cytosol | 2.7.4.6 | ECDH1ME8569_RS12960 or WP_000963837.1 | -
dCTP deaminase | CTP + H2O + H+ => Ammonium + UTP | cytosol | 3.5.4.13 | WP_001234768.1 or ECDH1ME8569_RS10640 | -
CTP Synthase (NH3) | ATP + Ammonium + UTP => ADP + CTP + 2 H+ + phosphate | cytosol | 6.3.4.2 | ECDH1ME8569_RS14285 or (WP_000207680.1 or ECDH1ME8569_RS16270) | -
ribonucleoside-triphosphate reductase (CTP) | CTP + Reduced thioredoxin => dCTP + H2O + Oxidized thioredoxin | cytosol | 1.17.4.2 | ECDH1ME8569_RS21855 | -
adenylate kinase (dCTP) | AMP + dCTP <=> ADP + dCDP | cytosol | - | 536056.3.3313_17.peg | -
Cytidylate Kinase (dCMP) | ATP + dCMP <=> ADP + dCDP | cytosol | 2.7.4.13, 2.7.4.14, 2.7.4.25 | WP_000125016.1 or ECDH1ME8569_RS04620 | -
Nucleoside-Diphosphate Kinase (ATP:dCDP) | ATP + dCDP <=> ADP + dCTP | cytosol | 2.7.4.6 | ECDH1ME8569_RS12960 or WP_000963837.1 | -
dCTP deaminase | dCTP + H2O + H+ => dUTP + Ammonium | cytosol | 3.5.4.13 | ECDH1ME8569_RS10640 or WP_001234768.1 | -
adenylate kinase (dUTP) | AMP + dUTP <=> ADP + dUDP | cytosol | - | 536056.3.3313_17.peg | -
Nucleoside-Diphosphate Kinase (ATP:dUDP) | ATP + dUDP <=> ADP + dUTP | cytosol | 2.7.4.6 | ECDH1ME8569_RS12960 or WP_000963837.1 | -
ATP:dUMP Phosphotransferase | ATP + dUMP <=> ADP + dUDP | cytosol | 3.2.1.18 | ECDH1ME8569_RS21100 or WP_001295237.1 or ECDH1ME8569_RS18760 | -
UTPcytidine 5-phosphotransferase | Cytidine + UTP => CMP + H+ + UDP | cytosol | 2.7.1.48 | ECDH1ME8569_RS10645 or WP_001295424.1 or (ECDH1ME8569_RS14405 or WP_000808392.1) | -
Nucleoside-Diphosphate Kinase (ATP:UDP) | ATP + UDP <=> ADP + UTP | cytosol | 2.7.4.6 | 536056.3.1210_16.peg | -
ribonucleoside-triphosphate reductase (UTP) | Reduced thioredoxin + UTP => dUTP + H2O + Oxidized thioredoxin | cytosol | 1.17.4.2 | ECDH1ME8569_RS21855 | -
Uridine triphosphate:AMP phosphotransferase | AMP + UTP <=> ADP + UDP | cytosol | 2.7.4.10 | 536056.3.3313_17.peg | -
Ribonucleoside-Diphosphate Reductase (CDP) | CDP + Reduced thioredoxin => dCDP + H2O + Oxidized thioredoxin | cytosol | 1.17.4.1 | ECDH1ME8569_RS11540 or (ECDH1ME8569_RS13745 and ECDH1ME8569_RS13755 and ECDH1ME8569_RS13750) or ECDH1ME8569_RS11535 | -
Deoxyguanylate Kinase (dGMP:ATP) | ATP + dGMP <=> ADP + dGDP | cytosol | 2.7.4.12, 2.7.4.13, 2.7.4.8 | (WP_001295237.1 or ECDH1ME8569_RS18760 or ECDH1ME8569_RS21100) or (ECDH1ME8569_RS21100 or ECDH1ME8569_RS18760 or WP_001295237.1) | -
adenylate kinase (dGTP) | AMP + dGTP <=> ADP + dGDP | cytosol | - | 536056.3.3313_17.peg | -
Nucleoside-Diphosphate Kinase (ATP:dGDP) | ATP + dGDP <=> ADP + dGTP | cytosol | 2.7.4.6 | ECDH1ME8569_RS12960 or WP_000963837.1 | -
Nucleoside triphosphate tripolyhydrolase | dGTP + H2O => Deoxyguanosine + triphosphate(5-) | cytosol | 3.1.5.1 | WP_000057073.1 | -
adenylate kinase (Inorganic triphosphate) | AMP + triphosphate(5-) <=> ADP + Diphosphate | cytosol | 2.7.4.3 | WP_001220233.1 or ECDH1ME8569_RS02445 | -
Deoxyuridine Kinase (ATP:Deoxyuridine) | ATP + Deoxyuridine => ADP + dUMP + H+ | cytosol | 2.7.1.145, 2.7.1.21 | (WP_000068077.1 or ECDH1ME8569_RS06290) or WP_001173673.1 | -
Thymidylate Synthase | dUMP + 5,10-Methylenetetrahydrofolate => 7,8-Dihydrofolate + dTMP | cytosol | 2.1.1.45 | 536056.3.902_20.peg | -
DTMP Kinase | ATP + dTMP => ADP + dTDP | cytosol | 2.7.4.12, 2.7.4.13, 2.7.4.9 | ECDH1ME8569_RS05540 or WP_001257000.1 | -
adenylate kinase (dTTP) | AMP + dTTP <=> ADP + dTDP | cytosol | - | 536056.3.3313_17.peg | -
Nucleoside-Diphosphate Kinase (ATP:dTDP) | ATP + dTDP <=> ADP + dTTP | cytosol | 2.7.4.6 | ECDH1ME8569_RS12960 or WP_000963837.1 | -
Deoxyuridine Phosphorylase | Deoxyuridine + phosphate <=> 2-Deoxy-D-ribose 1-phosphate + uracil | cytosol | 2.4.2.1, 2.4.2.2, 2.4.2.3, 2.4.2.4 | ECDH1ME8569_RS22680 or (WP_000224877.1 or WP_000084573.1) | -
guanosine-5-triphosphate,3-diphosphate diphosphatase | Guanosine 3-diphosphate 5-triphosphate + H2O => H+ + phosphate + Guanosine 3,5-bis(diphosphate) | cytosol | 3.6.1.40 | ECDH1ME8569_RS19450 or WP_001295254.1 | -
guanosine-3,5-bis(diphosphate) 3-diphosphatase | H2O + Guanosine 3,5-bis(diphosphate) => GDP + Diphosphate | cytosol | 3.1.7.2 | ECDH1ME8569_RS14305 or ECDH1ME8569_RS18770 | -
Inosine hydrolase | H2O + Inosine => Hypoxanthine + D-ribose | cytosol | 3.2.2.8 | ECDH1ME8569_RS00145 or ECDH1ME8569_RS11150 | -
Nucleoside-Diphosphate Kinase (ATP:GDP) | ATP + GDP <=> ADP + GTP | cytosol | 2.7.4.6 | ECDH1ME8569_RS12960 or WP_000963837.1 | -
Nucleoside-Diphosphate Kinase (ATP:DIDP) | ATP + dIDP <=> ADP + dITP(4-) | cytosol | 2.7.4.6 | WP_000963837.1 | -
ATP:nucleoside-phosphate phosphotransferase | ATP + Nucleoside phosphate <=> ADP + Nucleoside diphosphate | cytosol | - | ECDH1ME8569_RS21100 or ECDH1ME8569_RS18760 or WP_001295237.1 | -
5-Nucleotidase (dAMP) | dAMP(2-) + H2O => 2-deoxyadenosine + phosphate | cytosol | 3.1.3.5, 3.1.3.89 | ECDH1ME8569_RS02475 | -
Deoxyadenosine Deaminase | 2-deoxyadenosine + H2O + H+ => Deoxyinosine + Ammonium | cytosol | 3.5.4.4 | WP_000567490.1 or ECDH1ME8569_RS08335 | -
5-Nucleotidase (AMP) | AMP + H2O => Adenosine + phosphate | cytosol | 3.1.3.5 | ECDH1ME8569_RS02475 | -
Adenosine Kinase | Adenosine + ATP => ADP + AMP + H+ | cytosol | 2.7.1.20, 2.7.1.74 | ECDH1ME8569_RS00525 or WP_001269520.1 | -
5-Nucleotidase (dGMP) | dGMP + H2O => Deoxyguanosine + phosphate | cytosol | 3.1.3.5, 3.1.3.89 | ECDH1ME8569_RS02475 | -
3, 5-Cyclic-Nucleotide Phosphodiesterase | 3,5-cyclic GMP(1-) + H2O => GMP + H+ | cytosol | 3.1.4.17, 3.1.4.35 | ECDH1ME8569_RS15560 | -
Guanylate Kinase (GMP:ATP) | ATP + GMP <=> ADP + GDP | cytosol | 2.7.4.8 | (ECDH1ME8569_RS18760 or WP_001295237.1 or ECDH1ME8569_RS21100) or (ECDH1ME8569_RS18760 or WP_001295237.1 or ECDH1ME8569_RS21100) | -
guanylate kinase (GMPdATP) | dATP + GMP <=> dADP + GDP | cytosol | 2.7.4.8 | ECDH1ME8569_RS18760 or WP_001295237.1 or ECDH1ME8569_RS21100 | -
adenylate kinase (dATP) | AMP + dATP <=> ADP + dADP | cytosol | - | 536056.3.3313_17.peg | -
Nucleoside-Diphosphate Kinase (ATP:dADP) | ATP + dADP <=> ADP + dATP | cytosol | 2.7.4.6 | ECDH1ME8569_RS12960 or WP_000963837.1 | -
ATP:AMP Phosphotransferase Ec:2.7.4.11 | ATP + dAMP(2-) <=> ADP + dADP | cytosol | 2.7.4.11 | WP_001220233.1 or ECDH1ME8569_RS02445 | -
GMP Reductase | GMP + 2 H+ + NADPH => IMP + NADP+ + Ammonium | cytosol | 1.7.1.7 | 536056.3.3695.peg or 536056.3.3696.peg | -
Adenylosuccinate Synthase | L-aspartate + GTP + IMP => N6-(1,2-Dicarboxyethyl)-AMP + GDP + 2 H+ + phosphate | cytosol | 6.3.4.4 | 536056.3.4053.peg | -
IMP Dehydrogenase | H2O + IMP + NAD+ => H+ + NADH + Xanthosine 5-phosphate | cytosol | 1.1.1.205 | 536056.3.1222_19.peg | -
GMP Synthase | ATP + L-glutamine + H2O + Xanthosine 5-phosphate => AMP + L-glutamate + GMP + 2 H+ + Diphosphate | cytosol | 6.3.5.2 | 536056.3.1221_17.peg | -
5-Nucleotidase (GMP) | GMP + H2O => Guanosine + phosphate | cytosol | 3.1.3.5 | ECDH1ME8569_RS02475 | -
Guanosine ribohydrolase | Guanosine + H2O => Guanine + D-ribose | cytosol | 3.2.2.1 | ECDH1ME8569_RS00145 or ECDH1ME8569_RS11150 | -
guanosine kinase | ATP + Guanosine => ADP + GMP + H+ | cytosol | 2.7.1.73 | ECDH1ME8569_RS02460 | -
Guanosine Aminohydrolase | Guanosine + H2O + H+ <=> Ammonium + xanthosine | cytosol | 3.5.4.15 | ECDH1ME8569_RS10445 | -
Xanthosine hydrolase | H2O + xanthosine => D-ribose + Xanthine | cytosol | 3.2.2.8 | ECDH1ME8569_RS00145 or ECDH1ME8569_RS11150 | -
5-Nucleotidase (XMP) | H2O + Xanthosine 5-phosphate => phosphate + xanthosine | cytosol | 3.1.3.5 | ECDH1ME8569_RS02475 | -
Ribonucleoside-Diphosphate Reductase (ADP) | ADP + Reduced thioredoxin => dADP + H2O + Oxidized thioredoxin | cytosol | 1.17.4.1 | ECDH1ME8569_RS11540 or (ECDH1ME8569_RS13755 and ECDH1ME8569_RS13745 and ECDH1ME8569_RS13750) or ECDH1ME8569_RS11535 | -
Ribonucleoside-Diphosphate Reductase (GDP) | GDP + Reduced thioredoxin => dGDP + H2O + Oxidized thioredoxin | cytosol | 1.17.4.1 | ECDH1ME8569_RS11540 or (ECDH1ME8569_RS13750 and ECDH1ME8569_RS13745 and ECDH1ME8569_RS13755) or ECDH1ME8569_RS11535 | -
Ribonucleoside-Diphosphate Reductase (UDP) | Reduced thioredoxin + UDP => dUDP + H2O + Oxidized thioredoxin | cytosol | 1.17.4.1 | ECDH1ME8569_RS11540 or (ECDH1ME8569_RS13750 and ECDH1ME8569_RS13755 and ECDH1ME8569_RS13745) or ECDH1ME8569_RS11535 | -
ribonucleoside-triphosphate reductase (ATP) | ATP + Reduced thioredoxin => dATP + H2O + Oxidized thioredoxin | cytosol | 1.17.4.2 | ECDH1ME8569_RS21855 | -
ribonucleoside-triphosphate reductase (GTP) | GTP + Reduced thioredoxin => dGTP + H2O + Oxidized thioredoxin | cytosol | 1.17.4.2 | ECDH1ME8569_RS21855 | -
Sulfate Adenylyltransferase | ATP + H+ + sulfate => 5-adenylyl sulfate(2-) + Diphosphate | cytosol | 2.7.7.4 | 536056.3.981_10.peg or 536056.3.982_9.peg | -
Adenylyl-Sulfate Kinase | 5-adenylyl sulfate(2-) + ATP => ADP + H+ + Phosphoadenosine phosphosulfate | cytosol | 2.7.1.25 | 536056.3.983.peg | -
3, 5-Bisphosphate Nucleotidase (Paps) | H2O + Phosphoadenosine phosphosulfate => 5-adenylyl sulfate(2-) + phosphate | cytosol | 3.1.3.7 | WP_001241872.1 | -
Thymidine Kinase (ATP:Thymidine) | ATP + Thymidine => ADP + dTMP + H+ | cytosol | 2.7.1.145, 2.7.1.21 | (WP_000068077.1 or ECDH1ME8569_RS06290) or WP_001173673.1 | -
UMP Kinase | ATP + UMP <=> ADP + UDP | cytosol | 2.7.4.14, 2.7.4.22, 2.7.4.4 | (ECDH1ME8569_RS02445 or WP_001220233.1) or (ECDH1ME8569_RS21100 or WP_001295237.1 or ECDH1ME8569_RS18760) | -
ITPcytidine 5-phosphotransferase | Cytidine + ITP(3-) => CMP + H+ + IDP(3-) | cytosol | 2.7.4.14 | (ECDH1ME8569_RS04620 or WP_000125016.1) or (ECDH1ME8569_RS14405 or WP_000808392.1) | -
Nucleoside-Diphosphate Kinase (ATP:IDP) | ATP + IDP(3-) <=> ADP + ITP(3-) | cytosol | 2.7.4.6 | ECDH1ME8569_RS12960 or WP_000963837.1 | -

Genes: ECDH1ME8569_RS18860, WP_001065718.1, 536056.3.3313_17.peg, WP_001220233.1, ECDH1ME8569_RS02445, WP_000281668.1, ECDH1ME8569_RS19595, ECDH1ME8569_RS15685, ECDH1ME8569_RS00525, WP_001269520.1, WP_000917117.1, ECDH1ME8569_RS15570, 536056.3.983.peg, 536056.3.4053.peg, ECDH1ME8569_RS10210, WP_001060244.1, ECDH1ME8569_RS00255, ECDH1ME8569_RS21740, WP_001241872.1, ECDH1ME8569_RS15560, ECDH1ME8569_RS14285, WP_000207680.1, ECDH1ME8569_RS16270, ECDH1ME8569_RS10645, WP_001295424.1, WP_000808392.1, ECDH1ME8569_RS14405, ECDH1ME8569_RS04620, WP_000125016.1, WP_000567490.1, ECDH1ME8569_RS08335, ECDH1ME8569_RS10640, WP_001234768.1, WP_001295237.1, ECDH1ME8569_RS18760, ECDH1ME8569_RS21100, ECDH1ME8569_RS05540, WP_001257000.1, WP_000068077.1, ECDH1ME8569_RS06290, WP_001173673.1, ECDH1ME8569_RS22680, WP_000224877.1, WP_000084573.1, 536056.3.3695.peg, 536056.3.3696.peg, 536056.3.1221_17.peg, ECDH1ME8569_RS00145, ECDH1ME8569_RS11150, ECDH1ME8569_RS02460, ECDH1ME8569_RS19450, WP_001295254.1, ECDH1ME8569_RS01475, ECDH1ME8569_RS14730, ECDH1ME8569_RS14735, ECDH1ME8569_RS14740, 536056.3.1222_19.peg, ECDH1ME8569_RS12960, WP_000963837.1, 536056.3.1210_16.peg, ECDH1ME8569_RS02475, WP_000057073.1, ECDH1ME8569_RS14305, ECDH1ME8569_RS18770, ECDH1ME8569_RS12425, ECDH1ME8569_RS11540, ECDH1ME8569_RS13755, ECDH1ME8569_RS13745, ECDH1ME8569_RS13750, ECDH1ME8569_RS11535, ECDH1ME8569_RS21855, 536056.3.981_10.peg, 536056.3.982_9.peg, 536056.3.902_20.peg, ECDH1ME8569_RS10445

Subsystem: Nucleotide interconversion